# De Novo Triacylglycerol Biosynthesis TG(10:0/i-24:0/15:0) (SMP0159065)

Organism: Bos taurus
Category: Metabolite Pathway / Metabolic
Propagated by homology from SMP0032384

## Description
A triglyceride (TG, triacylglycerol, TAG, or triacylglyceride) is an ester derived from glycerol and three fatty acids. Triglycerides are the main constituents of body fat in humans and other animals, as well as vegetable fat. They are also present in the blood to enable the bidirectional transference of adipose fat and blood glucose from the liver, and are a major component of human skin oils. (Wikipedia) De novo biosynthesis of triglycerides is also known as the phosphatidic acid pathway, and it is mainly associated with the liver and adipose tissue. All membrane-localized enzymes are coloured dark green in the image. First, dihydroxyacetone phosphate (or glycerone phosphate) from glycolysis is used by the cytosolic enzyme glycerol-3-phosphate dehydrogenase [NAD(+)] to synthesize sn-glycerol 3-phosphate. Second, the mitochondrial outer membrane enzyme glycerol-3-phosphate acyltransferase esterifies an acyl-group to the sn-1 position of sn-glycerol 3-phosphate to form 1-acyl-sn-glycerol 3-phosphate (lysophosphatidic acid or LPA). The next three steps are localized to the endoplasmic reticulum membrane. The enzyme 1-acyl-sn-glycerol-3-phosphate acyltransferase converts LPA into phosphatidic acid (1,2-diacyl-sn-glycerol 3-phosphate) by esterifying an acyl-group to the sn-2 position of the glycerol backbone. Next, magnesium-dependent phosphatidate phosphatase catalyzes the conversion of phosphatidic acid into diacylglycerol. Last, the enzyme diacylglycerol O-acyltransferase synthesizes triacylglycerol from diacylglycerol and a fatty acyl-CoA.

## Reactions among these elements
1. Dihydroxyacetone phosphate + NADH => Glycerol 3-phosphate + NAD; enzyme: Glycerol-3-phosphate dehydrogenase [NAD(+)], cytoplasmic (GPD1)
2. Decanoyl-CoA + Glycerol 3-phosphate => Coenzyme A + LysoPA(10:0/0:0); enzyme: Glycerol-3-phosphate acyltransferase (GNPAT), glycerol-3-phosphate acyltransferase
3. LysoPA(10:0/0:0) + Isotetracosanoyl-CoA => Coenzyme A + PA(10:0/i-24:0); enzyme: 1-Acyl-sn-glycerol-3-phosphate acyltransferase (AGPAT1)
4. PA(10:0/i-24:0) + Water => DG(10:0/i-24:0/0:0) + Phosphate; enzyme: Phosphatidate phosphatase
5. DG(10:0/i-24:0/0:0) + Pentadecanoyl-CoA => TG(10:0/i-24:0/15:0) + Coenzyme A; enzyme: Diacylglycerol O-acyltransferase

## Proteins
Glycerol-3-phosphate dehydrogenase [NAD(+)], cytoplasmic (GPD1, Q5EA88)

## Metabolites
Coenzyme A; Decanoyl-CoA; DG(10:0/i-24:0/0:0); Dihydroxyacetone phosphate; Glycerol 3-phosphate; Hydrogen Ion; Isotetracosanoyl-CoA; LysoPA(10:0/0:0); NAD; NADH; PA(10:0/i-24:0); Pentadecanoyl-CoA; Phosphate; TG(10:0/i-24:0/15:0); Water

## References
PMID 16305752, PMID 16276094, PMID 11860120, PMID 19393038, PMID 11827942, PMID 12077321